One subsystem of MegaModel for ASV00041;seqs=738577;samples=964 from 1 members (ModelSEED/MicrobiomeNotebooks), a genome-scale metabolic model of an organism or community that the file does not name: 19 reactions and 26 genes.
The model file names no subsystems; reactions are grouped by the subsystem or pathway that their identifiers have in BiGG, VMH, KEGG or MetaCyc, so a group may be only a fragment of its pathway.

reaction | equation | compartment | EC | gene rule | PMID
Adenylosuccinate Synthase | L-aspartate + IMP + GTP => N6-(1,2-Dicarboxyethyl)-AMP + GDP + 2 H+ + phosphate | cytosol | 6.3.4.4 | C8D73_RS08325 | -
adenylsuccinate lyase | N6-(1,2-Dicarboxyethyl)-AMP <=> Fumarate + AMP | cytosol | 4.3.2.2 | C8D73_RS08330 | -
adenylosuccinate lyase | (S)-2-[5-Amino-1-(5-phospho-D-ribosyl)imidazole-4-carboxamido]succinate <=> 5-Amino-1-(5-Phospho-D-ribosyl)imidazole-4-carboxamide + Fumarate | cytosol | 4.3.2.2 | C8D73_RS08330 | -
Phosphoribosylaminoimidazolecarboxamide Formyltransferase | 10-Formyltetrahydrofolate + 5-Amino-1-(5-Phospho-D-ribosyl)imidazole-4-carboxamide <=> 5-Formamido-1-(5-phospho-D-ribosyl)imidazole-4-carboxamide + 5,6,7,8-Tetrahydrofolate | cytosol | 2.1.2.3 | (C8D73_RS03115 or C8D73_RS07810) and (C8D73_RS07810 or C8D73_RS03115) | -
IMP Cyclohydrolase | H2O + IMP <=> 5-Formamido-1-(5-phospho-D-ribosyl)imidazole-4-carboxamide | cytosol | 2.1.2.3, 3.5.4.10 | (C8D73_RS07810 or C8D73_RS03115) and (C8D73_RS07810 or C8D73_RS03115) | -
aspartate carbamoyltransferase | Carbamoyl phosphate + L-aspartate => N-Carbamoyl-L-aspartate + H+ + phosphate | cytosol | 2.1.3.2 | C8D73_RS06385 | -
Dihydroorotase | (S)-dihydroorotate + H2O <=> N-Carbamoyl-L-aspartate + H+ | cytosol | 3.5.2.3 | C8D73_RS06390 or C8D73_RS07385 | -
CTP Synthase (Glutamine) | ATP + L-glutamine + H2O + UTP => ADP + CTP + L-glutamate + 2 H+ + phosphate | cytosol | 6.3.4.2 | C8D73_RS03970 | -
dihydoorotic acid dehydrogenase (quinone8) | (S)-dihydroorotate + Ubiquinone-8 => Orotate + Ubiquinol-8 | cytosol | 1.3.5.2 | C8D73_RS06405 and C8D73_RS06410 | -
dihydroorotic acid (menaquinone-8) | (S)-dihydroorotate + Menaquinone 8 => Menaquinol 8 + Orotate | cytosol | 1.3.5.2 | C8D73_RS06410 and C8D73_RS06405 | -
Glutamine Phosphoribosyldiphosphate Amidotransferase | L-glutamine + H2O + 5-Phospho-alpha-D-ribose 1-diphosphate => 5-Phospho-beta-D-ribosylamine + L-glutamate + Diphosphate | cytosol | 2.4.2.14 | C8D73_RS03130 | -
IMP Dehydrogenase | H2O + IMP + NAD+ => H+ + NADH + Xanthosine 5-phosphate | cytosol | 1.1.1.205 | C8D73_RS03105 or C8D73_RS00610 | -
GMP Synthase | Xanthosine 5-phosphate + ATP + L-glutamine + H2O => AMP + L-glutamate + GMP + 2 H+ + Diphosphate | cytosol | 6.3.5.2 | C8D73_RS09220 or C8D73_RS05595 | -
guanylate kinase (GMPdATP) | dATP + GMP <=> dADP + GDP | cytosol | 2.7.4.8 | C8D73_RS00850 | -
Orotidine-5-Phosphate Decarboxylase | Orotidine 5-phosphate + H+ => CO2 + UMP | cytosol | 4.1.1.23 | C8D73_RS06415 | -
phosphoribosylaminoimidazolesuccinocarboxamide synthase | 5-amino-1-(5-phospho-D-ribosyl)imidazole-4-carboxylate + L-aspartate + ATP => (S)-2-[5-Amino-1-(5-phospho-D-ribosyl)imidazole-4-carboxamido]succinate + ADP + H+ + phosphate | cytosol | 6.3.2.6 | C8D73_RS08175 or C8D73_RS05225 | -
Phosphoribosylformylglycinamidine Synthase | ATP + N2-Formyl-N1-(5-phospho-D-ribosyl)glycinamide + L-glutamine + H2O => ADP + 2-(Formamido)-N1-(5-phospho-D-ribosyl)acetamidine + L-glutamate + H+ + phosphate | cytosol | 6.3.5.3 | C8D73_RS00215 and unknown gene and C8D73_RS00215 | -
phosphoribosylaminoimidazole synthase | 2-(Formamido)-N1-(5-phospho-D-ribosyl)acetamidine + ATP => ADP + 5-amino-1-(5-phospho-D-ribosyl)imidazole + 2 H+ + phosphate | cytosol | 6.3.3.1 | C8D73_RS03125 | -
yUMP synthetase | alpha-D-Ribose 5-phosphate + uracil <=> Pseudouridine 5-phosphate + H2O | cytosol | 4.2.1.70 | (C8D73_RS02840 and C8D73_RS00895) or unknown genes and (C8D73_RS10105 or C8D73_RS07830) and C8D73_RS00580 and unknown genes | -

Subsystem: Purine and Pyrimidine Biosynthesis